L-selenocysteine biosynthesis I (bacteria) in an organism or community that the file does not name
Subsystem of output_orthofinder_from_LF82 (PaulineGHG/aucomana), a genome-scale metabolic model of an organism or community that the file does not name. It holds 3 reactions and 3 genes.

- H2O + selenide + ATP => selenophosphate + phosphate + AMP in the cytosol. selenophosphate synthase, encoded by UTI89_C1959.
- selenophosphate + an L-seryl-[tRNAsec] => phosphate + an L-selenocysteinyl-[tRNAsec] in the cytosol. L-seryl-tRNA(Sec) selenium transferase, encoded by UTI89_C4133.
- a tRNAsec + L-serine + ATP => an L-seryl-[tRNAsec] + diphosphate + AMP in the cytosol. Seryl-tRNA synthetase, also charges selenocysteinyl-tRNA with serine, encoded by UTI89_C0908.

Genes: UTI89_C1959, UTI89_C4133, UTI89_C0908